Pathway: Metabolic pathways - Shewanella frigidimarina (part 1 of 8)
KEGG pathway sfr01100
Organism: Shewanella frigidimarina (Prokaryotes > Bacteria > other Gammaproteobacteria > Shewanella)
Derived from the reference map by orthology, which does not show that the pathway is active here.
Class: Pathway map

Fatty acid biosynthesis, elongation (module M00083, complete in this genome):
(1) Acetyl-[acyl-carrier protein] + Malonyl-[acyl-carrier protein] <=> Acetoacetyl-[acp]. Acetyl-[acyl-carrier protein] + Malonyl-[acyl-carrier protein] <=> Acetoacetyl-[acp] + CO2 + Acyl-carrier protein (R04355, EC 2.3.1.179, 2.3.1.41). Catalysed by 3-oxoacyl-[acyl-carrier-protein] synthase I: Sfri_0340, Sfri_1391; 3-oxoacyl-[acyl-carrier-protein] synthase II: Sfri_0337, Sfri_1501.
(2) Acetoacetyl-[acp] <=> (3R)-3-Hydroxybutanoyl-[acyl-carrier protein]. (3R)-3-Hydroxybutanoyl-[acyl-carrier protein] + NADP+ <=> Acetoacetyl-[acp] + NADPH + H+ (R04533, EC 1.1.1.100). Catalysed by 3-oxoacyl-[acyl-carrier protein] reductase: Sfri_0338, Sfri_1344, Sfri_1499.
(3) (3R)-3-Hydroxybutanoyl-[acyl-carrier protein] <=> But-2-enoyl-[acyl-carrier protein]. (3R)-3-Hydroxybutanoyl-[acyl-carrier protein] <=> But-2-enoyl-[acyl-carrier protein] + H2O (R04428, EC 4.2.1.59). Catalysed by 3-hydroxyacyl-[acyl-carrier protein] dehydratase / trans-2-decenoyl-[acyl-carrier protein] isomerase: Sfri_2656; 3-hydroxyacyl-[acyl-carrier-protein] dehydratase: Sfri_1281.
(4) But-2-enoyl-[acyl-carrier protein] <=> Butyryl-[acp]. Butyryl-[acp] + NAD+ <=> But-2-enoyl-[acyl-carrier protein] + NADH + H+ (R04429, EC 1.3.1.9). Catalysed by enoyl-[acyl-carrier protein] reductase / trans-2-enoyl-CoA reductase (NAD+): Sfri_2585.
(5) Butyryl-[acp] + Malonyl-[acyl-carrier protein] <=> 3-Oxohexanoyl-[acp]. Butyryl-[acp] + Malonyl-[acyl-carrier protein] <=> 3-Oxohexanoyl-[acp] + CO2 + Acyl-carrier protein (R04952, EC 2.3.1.179, 2.3.1.41). Catalysed by 3-oxoacyl-[acyl-carrier-protein] synthase I: Sfri_0340, Sfri_1391; 3-oxoacyl-[acyl-carrier-protein] synthase II: Sfri_0337, Sfri_1501.
(6) 3-Oxohexanoyl-[acp] <=> (3R)-3-Hydroxyhexanoyl-[acyl-carrier protein]. (3R)-3-Hydroxyhexanoyl-[acyl-carrier protein] + NADP+ <=> 3-Oxohexanoyl-[acp] + NADPH + H+ (R04953, EC 1.1.1.100). Catalysed by 3-oxoacyl-[acyl-carrier protein] reductase: Sfri_0338, Sfri_1344, Sfri_1499.
(7) (3R)-3-Hydroxyhexanoyl-[acyl-carrier protein] <=> trans-Hex-2-enoyl-[acp]. (3R)-3-Hydroxyhexanoyl-[acyl-carrier protein] <=> trans-Hex-2-enoyl-[acp] + H2O (R04954, EC 4.2.1.59). Catalysed by 3-hydroxyacyl-[acyl-carrier protein] dehydratase / trans-2-decenoyl-[acyl-carrier protein] isomerase: Sfri_2656; 3-hydroxyacyl-[acyl-carrier-protein] dehydratase: Sfri_1281.
(8) trans-Hex-2-enoyl-[acp] <=> Hexanoyl-[acp]. Hexanoyl-[acp] + NAD+ <=> trans-Hex-2-enoyl-[acp] + NADH + H+ (R04955, EC 1.3.1.9). Catalysed by enoyl-[acyl-carrier protein] reductase / trans-2-enoyl-CoA reductase (NAD+): Sfri_2585.
(9) Hexanoyl-[acp] + Malonyl-[acyl-carrier protein] <=> 3-Oxooctanoyl-[acp]. Hexanoyl-[acp] + Malonyl-[acyl-carrier protein] <=> 3-Oxooctanoyl-[acp] + CO2 + Acyl-carrier protein (R04957, EC 2.3.1.179, 2.3.1.41). Catalysed by 3-oxoacyl-[acyl-carrier-protein] synthase I: Sfri_0340, Sfri_1391; 3-oxoacyl-[acyl-carrier-protein] synthase II: Sfri_0337, Sfri_1501.
(10) 3-Oxooctanoyl-[acp] <=> (3R)-3-Hydroxyoctanoyl-[acyl-carrier protein]. (3R)-3-Hydroxyoctanoyl-[acyl-carrier protein] + NADP+ <=> 3-Oxooctanoyl-[acp] + NADPH + H+ (R04536, EC 1.1.1.100). Catalysed by 3-oxoacyl-[acyl-carrier protein] reductase: Sfri_0338, Sfri_1344, Sfri_1499.
(11) (3R)-3-Hydroxyoctanoyl-[acyl-carrier protein] <=> trans-Oct-2-enoyl-[acp]. (3R)-3-Hydroxyoctanoyl-[acyl-carrier protein] <=> trans-Oct-2-enoyl-[acp] + H2O (R04537, EC 4.2.1.59). Catalysed by 3-hydroxyacyl-[acyl-carrier protein] dehydratase / trans-2-decenoyl-[acyl-carrier protein] isomerase: Sfri_2656; 3-hydroxyacyl-[acyl-carrier-protein] dehydratase: Sfri_1281.
(12) trans-Oct-2-enoyl-[acp] <=> Octanoyl-[acp]. Octanoyl-[acp] + NAD+ <=> trans-Oct-2-enoyl-[acp] + NADH + H+ (R04958, EC 1.3.1.9). Catalysed by enoyl-[acyl-carrier protein] reductase / trans-2-enoyl-CoA reductase (NAD+): Sfri_2585.
(13) Octanoyl-[acp] + Malonyl-[acyl-carrier protein] <=> 3-Oxodecanoyl-[acp]. Octanoyl-[acp] + Malonyl-[acyl-carrier protein] <=> 3-Oxodecanoyl-[acp] + CO2 + Acyl-carrier protein (R04960, EC 2.3.1.179, 2.3.1.41). Catalysed by 3-oxoacyl-[acyl-carrier-protein] synthase I: Sfri_0340, Sfri_1391; 3-oxoacyl-[acyl-carrier-protein] synthase II: Sfri_0337, Sfri_1501.
(14) 3-Oxodecanoyl-[acp] <=> (3R)-3-Hydroxydecanoyl-[acyl-carrier protein]. (3R)-3-Hydroxydecanoyl-[acyl-carrier protein] + NADP+ <=> 3-Oxodecanoyl-[acp] + NADPH (R04534, EC 1.1.1.100). Catalysed by 3-oxoacyl-[acyl-carrier protein] reductase: Sfri_0338, Sfri_1344, Sfri_1499.
(15) (3R)-3-Hydroxydecanoyl-[acyl-carrier protein] <=> trans-Dec-2-enoyl-[acp]. (3R)-3-Hydroxydecanoyl-[acyl-carrier protein] <=> trans-Dec-2-enoyl-[acp] + H2O (R04535, EC 4.2.1.59). Catalysed by 3-hydroxyacyl-[acyl-carrier protein] dehydratase / trans-2-decenoyl-[acyl-carrier protein] isomerase: Sfri_2656; 3-hydroxyacyl-[acyl-carrier-protein] dehydratase: Sfri_1281.
(16) trans-Dec-2-enoyl-[acp] <=> Decanoyl-[acp]. Decanoyl-[acp] + NAD+ <=> trans-Dec-2-enoyl-[acp] + NADH + H+ (R04961, EC 1.3.1.9). Catalysed by enoyl-[acyl-carrier protein] reductase / trans-2-enoyl-CoA reductase (NAD+): Sfri_2585.
(17) Decanoyl-[acp] + Malonyl-[acyl-carrier protein] <=> 3-Oxododecanoyl-[acp]. Decanoyl-[acp] + Malonyl-[acyl-carrier protein] <=> 3-Oxododecanoyl-[acp] + CO2 + Acyl-carrier protein (R04963, EC 2.3.1.179, 2.3.1.41). Catalysed by 3-oxoacyl-[acyl-carrier-protein] synthase I: Sfri_0340, Sfri_1391; 3-oxoacyl-[acyl-carrier-protein] synthase II: Sfri_0337, Sfri_1501.
(18) 3-Oxododecanoyl-[acp] <=> (3R)-3-Hydroxydodecanoyl-[acyl-carrier protein]. (3R)-3-Hydroxydodecanoyl-[acyl-carrier protein] + NADP+ <=> 3-Oxododecanoyl-[acp] + NADPH + H+ (R04964, EC 1.1.1.100). Catalysed by 3-oxoacyl-[acyl-carrier protein] reductase: Sfri_0338, Sfri_1344, Sfri_1499.
(19) (3R)-3-Hydroxydodecanoyl-[acyl-carrier protein] <=> trans-Dodec-2-enoyl-[acp]. (3R)-3-Hydroxydodecanoyl-[acyl-carrier protein] <=> trans-Dodec-2-enoyl-[acp] + H2O (R04965, EC 4.2.1.59). Catalysed by 3-hydroxyacyl-[acyl-carrier protein] dehydratase / trans-2-decenoyl-[acyl-carrier protein] isomerase: Sfri_2656; 3-hydroxyacyl-[acyl-carrier-protein] dehydratase: Sfri_1281.
(20) trans-Dodec-2-enoyl-[acp] <=> Dodecanoyl-[acyl-carrier protein]. Dodecanoyl-[acyl-carrier protein] + NAD+ <=> trans-Dodec-2-enoyl-[acp] + NADH + H+ (R04724, EC 1.3.1.9). Catalysed by enoyl-[acyl-carrier protein] reductase / trans-2-enoyl-CoA reductase (NAD+): Sfri_2585.
(21) Dodecanoyl-[acyl-carrier protein] + Malonyl-[acyl-carrier protein] <=> 3-Oxotetradecanoyl-[acp]. Dodecanoyl-[acyl-carrier protein] + Malonyl-[acyl-carrier protein] <=> 3-Oxotetradecanoyl-[acp] + CO2 + Acyl-carrier protein (R04726, EC 2.3.1.179, 2.3.1.41). Catalysed by 3-oxoacyl-[acyl-carrier-protein] synthase I: Sfri_0340, Sfri_1391; 3-oxoacyl-[acyl-carrier-protein] synthase II: Sfri_0337, Sfri_1501.
(22) 3-Oxotetradecanoyl-[acp] <=> (3R)-3-Hydroxytetradecanoyl-[acyl-carrier protein]. (3R)-3-Hydroxytetradecanoyl-[acyl-carrier protein] + NADP+ <=> 3-Oxotetradecanoyl-[acp] + NADPH + H+ (R04566, EC 1.1.1.100). Catalysed by 3-oxoacyl-[acyl-carrier protein] reductase: Sfri_0338, Sfri_1344, Sfri_1499.
(23) (3R)-3-Hydroxytetradecanoyl-[acyl-carrier protein] <=> trans-Tetradec-2-enoyl-[acp]. (3R)-3-Hydroxytetradecanoyl-[acyl-carrier protein] <=> trans-Tetradec-2-enoyl-[acp] + H2O (R04568, EC 4.2.1.59). Catalysed by 3-hydroxyacyl-[acyl-carrier protein] dehydratase / trans-2-decenoyl-[acyl-carrier protein] isomerase: Sfri_2656; 3-hydroxyacyl-[acyl-carrier-protein] dehydratase: Sfri_1281.
(24) trans-Tetradec-2-enoyl-[acp] <=> Tetradecanoyl-[acp]. Tetradecanoyl-[acp] + NAD+ <=> trans-Tetradec-2-enoyl-[acp] + NADH + H+ (R04966, EC 1.3.1.9). Catalysed by enoyl-[acyl-carrier protein] reductase / trans-2-enoyl-CoA reductase (NAD+): Sfri_2585.
(25) Tetradecanoyl-[acp] + Malonyl-[acyl-carrier protein] <=> 3-Oxohexadecanoyl-[acp]. Tetradecanoyl-[acp] + Malonyl-[acyl-carrier protein] <=> 3-Oxohexadecanoyl-[acp] + CO2 + Acyl-carrier protein (R04968, EC 2.3.1.179, 2.3.1.41). Catalysed by 3-oxoacyl-[acyl-carrier-protein] synthase I: Sfri_0340, Sfri_1391; 3-oxoacyl-[acyl-carrier-protein] synthase II: Sfri_0337, Sfri_1501.
(26) 3-Oxohexadecanoyl-[acp] <=> (3R)-3-Hydroxypalmitoyl-[acyl-carrier protein]. (3R)-3-Hydroxypalmitoyl-[acyl-carrier protein] + NADP+ <=> 3-Oxohexadecanoyl-[acp] + NADPH + H+ (R04543, EC 1.1.1.100). Catalysed by 3-oxoacyl-[acyl-carrier protein] reductase: Sfri_0338, Sfri_1344, Sfri_1499.
(27) (3R)-3-Hydroxypalmitoyl-[acyl-carrier protein] <=> trans-Hexadec-2-enoyl-[acp]. (3R)-3-Hydroxypalmitoyl-[acyl-carrier protein] <=> trans-Hexadec-2-enoyl-[acp] + H2O (R04544, EC 4.2.1.59). Catalysed by 3-hydroxyacyl-[acyl-carrier protein] dehydratase / trans-2-decenoyl-[acyl-carrier protein] isomerase: Sfri_2656; 3-hydroxyacyl-[acyl-carrier-protein] dehydratase: Sfri_1281.
(28) trans-Hexadec-2-enoyl-[acp] <=> Hexadecanoyl-[acp]. Hexadecanoyl-[acp] + NAD+ <=> trans-Hexadec-2-enoyl-[acp] + NADH + H+ (R04969, EC 1.3.1.9). Catalysed by enoyl-[acyl-carrier protein] reductase / trans-2-enoyl-CoA reductase (NAD+): Sfri_2585.

beta-Oxidation (module M00087, complete in this genome):
(1) Palmitoyl-CoA <=> trans-Hexadec-2-enoyl-CoA. Palmitoyl-CoA + FAD <=> trans-Hexadec-2-enoyl-CoA + FADH2 (R01279, EC 1.3.8.7, 1.3.99.-). Catalysed by acyl-CoA dehydrogenase: Sfri_2069, Sfri_2214; acyl-CoA dehydrogenase: Sfri_1869, Sfri_1889.
(2) trans-Hexadec-2-enoyl-CoA <=> (S)-3-Hydroxyhexadecanoyl-CoA. (S)-3-Hydroxyhexadecanoyl-CoA <=> trans-Hexadec-2-enoyl-CoA + H2O (R04738, EC 4.2.1.17). Catalysed by 3-hydroxyacyl-CoA dehydrogenase / enoyl-CoA hydratase / 3-hydroxybutyryl-CoA epimerase: Sfri_2676; 3-hydroxyacyl-CoA dehydrogenase / enoyl-CoA hydratase / 3-hydroxybutyryl-CoA epimerase / enoyl-CoA isomerase: Sfri_0013.
(3) (S)-3-Hydroxyhexadecanoyl-CoA <=> 3-Oxopalmitoyl-CoA. (S)-3-Hydroxyhexadecanoyl-CoA + NAD+ <=> 3-Oxopalmitoyl-CoA + NADH + H+ (R04737, EC 1.1.1.35). Catalysed by 3-hydroxyacyl-CoA dehydrogenase / enoyl-CoA hydratase / 3-hydroxybutyryl-CoA epimerase: Sfri_2676; 3-hydroxyacyl-CoA dehydrogenase / enoyl-CoA hydratase / 3-hydroxybutyryl-CoA epimerase / enoyl-CoA isomerase: Sfri_0013.
(4) 3-Oxopalmitoyl-CoA <=> Tetradecanoyl-CoA + Acetyl-CoA. Tetradecanoyl-CoA + Acetyl-CoA <=> CoA + 3-Oxopalmitoyl-CoA (R03991, EC 2.3.1.16). Catalysed by acetyl-CoA acyltransferase: Sfri_0012, Sfri_2677.
(5) Tetradecanoyl-CoA <=> trans-Tetradec-2-enoyl-CoA. Tetradecanoyl-CoA + FAD <=> trans-Tetradec-2-enoyl-CoA + FADH2 (R03990, EC 1.3.8.7, 1.3.99.-). Catalysed by acyl-CoA dehydrogenase: Sfri_2069, Sfri_2214; acyl-CoA dehydrogenase: Sfri_1869, Sfri_1889.
(6) trans-Tetradec-2-enoyl-CoA <=> (S)-3-Hydroxytetradecanoyl-CoA. (S)-3-Hydroxytetradecanoyl-CoA <=> trans-Tetradec-2-enoyl-CoA + H2O (R04740, EC 4.2.1.17). Catalysed by 3-hydroxyacyl-CoA dehydrogenase / enoyl-CoA hydratase / 3-hydroxybutyryl-CoA epimerase: Sfri_2676; 3-hydroxyacyl-CoA dehydrogenase / enoyl-CoA hydratase / 3-hydroxybutyryl-CoA epimerase / enoyl-CoA isomerase: Sfri_0013.
(7) (S)-3-Hydroxytetradecanoyl-CoA <=> 3-Oxotetradecanoyl-CoA. (S)-3-Hydroxytetradecanoyl-CoA + NAD+ <=> 3-Oxotetradecanoyl-CoA + NADH (R04739, EC 1.1.1.35). Catalysed by 3-hydroxyacyl-CoA dehydrogenase / enoyl-CoA hydratase / 3-hydroxybutyryl-CoA epimerase: Sfri_2676; 3-hydroxyacyl-CoA dehydrogenase / enoyl-CoA hydratase / 3-hydroxybutyryl-CoA epimerase / enoyl-CoA isomerase: Sfri_0013.
(8) 3-Oxotetradecanoyl-CoA <=> Lauroyl-CoA + Acetyl-CoA. Lauroyl-CoA + Acetyl-CoA <=> CoA + 3-Oxotetradecanoyl-CoA (R03858, EC 2.3.1.16). Catalysed by acetyl-CoA acyltransferase: Sfri_0012, Sfri_2677.
(9) Lauroyl-CoA <=> 2-trans-Dodecenoyl-CoA. Lauroyl-CoA + FAD <=> 2-trans-Dodecenoyl-CoA + FADH2 (R03857, EC 1.3.8.7, 1.3.99.-). Catalysed by acyl-CoA dehydrogenase: Sfri_2069, Sfri_2214; acyl-CoA dehydrogenase: Sfri_1869, Sfri_1889.
(10) 2-trans-Dodecenoyl-CoA <=> (S)-3-Hydroxydodecanoyl-CoA. (S)-3-Hydroxydodecanoyl-CoA <=> 2-trans-Dodecenoyl-CoA + H2O (R04170, EC 4.2.1.17). Catalysed by 3-hydroxyacyl-CoA dehydrogenase / enoyl-CoA hydratase / 3-hydroxybutyryl-CoA epimerase: Sfri_2676; 3-hydroxyacyl-CoA dehydrogenase / enoyl-CoA hydratase / 3-hydroxybutyryl-CoA epimerase / enoyl-CoA isomerase: Sfri_0013.
(11) (S)-3-Hydroxydodecanoyl-CoA <=> 3-Oxododecanoyl-CoA. (S)-3-Hydroxydodecanoyl-CoA + NAD+ <=> 3-Oxododecanoyl-CoA + NADH + H+ (R04741, EC 1.1.1.35). Catalysed by 3-hydroxyacyl-CoA dehydrogenase / enoyl-CoA hydratase / 3-hydroxybutyryl-CoA epimerase: Sfri_2676; 3-hydroxyacyl-CoA dehydrogenase / enoyl-CoA hydratase / 3-hydroxybutyryl-CoA epimerase / enoyl-CoA isomerase: Sfri_0013.
(12) 3-Oxododecanoyl-CoA <=> Decanoyl-CoA + Acetyl-CoA. Decanoyl-CoA + Acetyl-CoA <=> CoA + 3-Oxododecanoyl-CoA (R04742, EC 2.3.1.16). Catalysed by acetyl-CoA acyltransferase: Sfri_0012, Sfri_2677.
(13) Decanoyl-CoA <=> trans-Dec-2-enoyl-CoA. Decanoyl-CoA + FAD <=> trans-Dec-2-enoyl-CoA + FADH2 (R04754, EC 1.3.8.7, 1.3.99.-). Catalysed by acyl-CoA dehydrogenase: Sfri_2069, Sfri_2214; acyl-CoA dehydrogenase: Sfri_1869, Sfri_1889.
(14) trans-Dec-2-enoyl-CoA <=> (S)-Hydroxydecanoyl-CoA. (S)-Hydroxydecanoyl-CoA <=> trans-Dec-2-enoyl-CoA + H2O (R04744, EC 4.2.1.17). Catalysed by 3-hydroxyacyl-CoA dehydrogenase / enoyl-CoA hydratase / 3-hydroxybutyryl-CoA epimerase: Sfri_2676; 3-hydroxyacyl-CoA dehydrogenase / enoyl-CoA hydratase / 3-hydroxybutyryl-CoA epimerase / enoyl-CoA isomerase: Sfri_0013.
(15) (S)-Hydroxydecanoyl-CoA <=> 3-Oxodecanoyl-CoA. Reaction R04743. No gene is listed for this step.
(16) 3-Oxodecanoyl-CoA <=> Octanoyl-CoA + Acetyl-CoA. Octanoyl-CoA + Acetyl-CoA <=> CoA + 3-Oxodecanoyl-CoA (R03778, EC 2.3.1.16). Catalysed by acetyl-CoA acyltransferase: Sfri_0012, Sfri_2677.
(17) Octanoyl-CoA <=> trans-Oct-2-enoyl-CoA. Octanoyl-CoA + FAD <=> trans-Oct-2-enoyl-CoA + FADH2 (R03777, EC 1.3.8.7, 1.3.99.-). Catalysed by acyl-CoA dehydrogenase: Sfri_2069, Sfri_2214; acyl-CoA dehydrogenase: Sfri_1869, Sfri_1889.
(18) trans-Oct-2-enoyl-CoA <=> (S)-3-Hydroxyoctanoyl-CoA. (S)-3-Hydroxyoctanoyl-CoA <=> trans-Oct-2-enoyl-CoA + H2O (R04746, EC 4.2.1.17). Catalysed by 3-hydroxyacyl-CoA dehydrogenase / enoyl-CoA hydratase / 3-hydroxybutyryl-CoA epimerase: Sfri_2676; 3-hydroxyacyl-CoA dehydrogenase / enoyl-CoA hydratase / 3-hydroxybutyryl-CoA epimerase / enoyl-CoA isomerase: Sfri_0013.
(19) (S)-3-Hydroxyoctanoyl-CoA <=> 3-Oxooctanoyl-CoA. (S)-3-Hydroxyoctanoyl-CoA + NAD+ <=> 3-Oxooctanoyl-CoA + NADH + H+ (R04745, EC 1.1.1.35). Catalysed by 3-hydroxyacyl-CoA dehydrogenase / enoyl-CoA hydratase / 3-hydroxybutyryl-CoA epimerase: Sfri_2676; 3-hydroxyacyl-CoA dehydrogenase / enoyl-CoA hydratase / 3-hydroxybutyryl-CoA epimerase / enoyl-CoA isomerase: Sfri_0013.
(20) 3-Oxooctanoyl-CoA <=> Hexanoyl-CoA + Acetyl-CoA. Hexanoyl-CoA + Acetyl-CoA <=> CoA + 3-Oxooctanoyl-CoA (R04747, EC 2.3.1.16). Catalysed by acetyl-CoA acyltransferase: Sfri_0012, Sfri_2677.
(21) Hexanoyl-CoA <=> trans-Hex-2-enoyl-CoA. Hexanoyl-CoA + FAD <=> trans-Hex-2-enoyl-CoA + FADH2 (R04751, EC 1.3.8.7, 1.3.99.-). Catalysed by acyl-CoA dehydrogenase: Sfri_2069, Sfri_2214; acyl-CoA dehydrogenase: Sfri_1869, Sfri_1889.
(22) trans-Hex-2-enoyl-CoA <=> (S)-Hydroxyhexanoyl-CoA. (S)-Hydroxyhexanoyl-CoA <=> trans-Hex-2-enoyl-CoA + H2O (R04749, EC 4.2.1.17). Catalysed by 3-hydroxyacyl-CoA dehydrogenase / enoyl-CoA hydratase / 3-hydroxybutyryl-CoA epimerase: Sfri_2676; 3-hydroxyacyl-CoA dehydrogenase / enoyl-CoA hydratase / 3-hydroxybutyryl-CoA epimerase / enoyl-CoA isomerase: Sfri_0013.
(23) (S)-Hydroxyhexanoyl-CoA <=> 3-Oxohexanoyl-CoA. (S)-Hydroxyhexanoyl-CoA + NAD+ <=> 3-Oxohexanoyl-CoA + NADH + H+ (R04748, EC 1.1.1.35). Catalysed by 3-hydroxyacyl-CoA dehydrogenase / enoyl-CoA hydratase / 3-hydroxybutyryl-CoA epimerase: Sfri_2676; 3-hydroxyacyl-CoA dehydrogenase / enoyl-CoA hydratase / 3-hydroxybutyryl-CoA epimerase / enoyl-CoA isomerase: Sfri_0013.
(24) 3-Oxohexanoyl-CoA <=> Butanoyl-CoA + Acetyl-CoA. Acetyl-CoA + Butanoyl-CoA <=> CoA + 3-Oxohexanoyl-CoA (R01177, EC 2.3.1.16, 2.3.1.9). Catalysed by acetyl-CoA C-acetyltransferase: Sfri_1338, Sfri_2063; acetyl-CoA acyltransferase: Sfri_0012, Sfri_2677.
(25) Butanoyl-CoA <=> Crotonoyl-CoA. Butanoyl-CoA + FAD <=> FADH2 + Crotonoyl-CoA (R01175, EC 1.3.8.7, 1.3.99.-). Catalysed by acyl-CoA dehydrogenase: Sfri_2069, Sfri_2214; acyl-CoA dehydrogenase: Sfri_1869, Sfri_1889.
(26) Crotonoyl-CoA <=> (S)-3-Hydroxybutanoyl-CoA. (S)-3-Hydroxybutanoyl-CoA <=> Crotonoyl-CoA + H2O (R03026, EC 4.2.1.17). Catalysed by 3-hydroxyacyl-CoA dehydrogenase / enoyl-CoA hydratase / 3-hydroxybutyryl-CoA epimerase: Sfri_2676; 3-hydroxyacyl-CoA dehydrogenase / enoyl-CoA hydratase / 3-hydroxybutyryl-CoA epimerase / enoyl-CoA isomerase: Sfri_0013.
(27) (S)-3-Hydroxybutanoyl-CoA <=> Acetoacetyl-CoA. (S)-3-Hydroxybutanoyl-CoA + NAD+ <=> Acetoacetyl-CoA + NADH + H+ (R01975, EC 1.1.1.35). Catalysed by 3-hydroxyacyl-CoA dehydrogenase / enoyl-CoA hydratase / 3-hydroxybutyryl-CoA epimerase: Sfri_2676; 3-hydroxyacyl-CoA dehydrogenase / enoyl-CoA hydratase / 3-hydroxybutyryl-CoA epimerase / enoyl-CoA isomerase: Sfri_0013.
(28) Acetoacetyl-CoA <=> Acetyl-CoA. 2 Acetyl-CoA <=> CoA + Acetoacetyl-CoA (R00238, EC 2.3.1.16, 2.3.1.9). Catalysed by acetyl-CoA C-acetyltransferase: Sfri_1338, Sfri_2063; acetyl-CoA acyltransferase: Sfri_0012, Sfri_2677.

Citrate cycle (TCA cycle, Krebs cycle) (module M00009, complete in this genome):
(1) Acetyl-CoA + Oxaloacetate <=> Citrate. Citrate + CoA <=> Acetyl-CoA + H2O + Oxaloacetate (R00351, EC 2.3.3.1, 2.3.3.5). Catalysed by citrate synthase: Sfri_2348; 2-methylcitrate synthase: Sfri_1858.
(2) Citrate <=> Isocitrate. Citrate <=> cis-Aconitate + H2O (R01325, EC 4.2.1.3). Catalysed by aconitate hydratase: Sfri_0230; aconitate hydratase 2 / 2-methylisocitrate dehydratase: Sfri_3771. Then: Isocitrate <=> cis-Aconitate + H2O (R01900, EC 4.2.1.3). Catalysed by aconitate hydratase: Sfri_0230; aconitate hydratase 2 / 2-methylisocitrate dehydratase: Sfri_3771. Alternatively: Citrate <=> Isocitrate (R01324, EC 4.2.1.3). Catalysed by aconitate hydratase: Sfri_0230; aconitate hydratase 2 / 2-methylisocitrate dehydratase: Sfri_3771.
(3) Isocitrate <=> 2-Oxoglutarate. Isocitrate + NADP+ <=> Oxalosuccinate + NADPH + H+ (R01899, EC 1.1.1.42). Catalysed by isocitrate dehydrogenase: Sfri_2257. Then: Oxalosuccinate <=> 2-Oxoglutarate + CO2 (R00268, EC 1.1.1.42). Catalysed by isocitrate dehydrogenase: Sfri_2257. Alternatively: Isocitrate + NADP+ <=> 2-Oxoglutarate + CO2 + NADPH + H+ (R00267, EC 1.1.1.42). Catalysed by isocitrate dehydrogenase: Sfri_2257. Alternatively: Isocitrate + NAD+ <=> 2-Oxoglutarate + CO2 + NADH + H+ (R00709, EC 1.1.1.41). Catalysed by isocitrate dehydrogenase (NAD+): Sfri_2779.
(4) 2-Oxoglutarate + Enzyme N6-(lipoyl)lysine => [Dihydrolipoyllysine-residue succinyltransferase] S-succinyldihydrolipoyllysine. 2-Oxoglutarate + Thiamin diphosphate <=> 3-Carboxy-1-hydroxypropyl-ThPP + CO2 (R00621, EC 1.2.4.2). Catalysed by 2-oxoglutarate dehydrogenase E1 component: Sfri_2343. Then: 3-Carboxy-1-hydroxypropyl-ThPP + Enzyme N6-(lipoyl)lysine <=> [Dihydrolipoyllysine-residue succinyltransferase] S-succinyldihydrolipoyllysine + Thiamin diphosphate (R03316, EC 1.2.4.2). Catalysed by 2-oxoglutarate dehydrogenase E1 component: Sfri_2343. Alternatively: 2-Oxoglutarate + Enzyme N6-(lipoyl)lysine <=> [Dihydrolipoyllysine-residue succinyltransferase] S-succinyldihydrolipoyllysine + CO2 (R01700, EC 1.2.4.2). Catalysed by 2-oxoglutarate dehydrogenase E1 component: Sfri_2343.
(5) [Dihydrolipoyllysine-residue succinyltransferase] S-succinyldihydrolipoyllysine => Succinyl-CoA + Enzyme N6-(dihydrolipoyl)lysine. Succinyl-CoA + Enzyme N6-(dihydrolipoyl)lysine <=> CoA + [Dihydrolipoyllysine-residue succinyltransferase] S-succinyldihydrolipoyllysine (R02570, EC 2.3.1.61). Catalysed by 2-oxoglutarate dehydrogenase E2 component (dihydrolipoamide succinyltransferase): Sfri_2342.
(6) Enzyme N6-(dihydrolipoyl)lysine <=> Enzyme N6-(lipoyl)lysine. Enzyme N6-(dihydrolipoyl)lysine + NAD+ <=> Enzyme N6-(lipoyl)lysine + NADH + H+ (R07618, EC 1.8.1.4). Catalysed by dihydrolipoyl dehydrogenase: Sfri_3775.
(7) Succinyl-CoA <=> Succinate. ATP + Succinate + CoA <=> ADP + Orthophosphate + Succinyl-CoA (R00405, EC 6.2.1.5). Catalysed by succinyl-CoA synthetase alpha subunit: Sfri_2340; succinyl-CoA synthetase beta subunit: Sfri_2341.
(8) Succinate <=> Fumarate. Quinone + Succinate <=> Hydroquinone + Fumarate (R02164, EC 1.3.5.1). Catalysed by succinate dehydrogenase flavoprotein subunit: Sfri_0457, Sfri_0679; succinate dehydrogenase flavoprotein subunit: Sfri_2345; succinate dehydrogenase iron-sulfur subunit: Sfri_2344; succinate dehydrogenase cytochrome b subunit: Sfri_2347; succinate dehydrogenase membrane anchor subunit: Sfri_2346; succinate dehydrogenase iron-sulfur subunit: Sfri_0458, Sfri_0678; succinate dehydrogenase subunit C: Sfri_0456, Sfri_0680.
(9) Fumarate <=> (S)-Malate. (S)-Malate <=> Fumarate + H2O (R01082, EC 4.2.1.2). Catalysed by fumarate hydratase, class I: Sfri_2156; fumarate hydratase, class II: Sfri_0229.
(10) (S)-Malate <=> Oxaloacetate. (S)-Malate + NAD+ <=> Oxaloacetate + NADH + H+ (R00342, EC 1.1.1.37). Catalysed by malate dehydrogenase: Sfri_3173.

Tetrahydrofolate biosynthesis, GTP => THF (module M00126, complete in this genome):
(1) GTP <=> Formamidopyrimidine nucleoside triphosphate. GTP + H2O <=> Formamidopyrimidine nucleoside triphosphate (R00428, EC 3.5.4.16). Catalysed by GTP cyclohydrolase IA: Sfri_3162, Sfri_3834.
(2) Formamidopyrimidine nucleoside triphosphate <=> 2,5-Diaminopyrimidine nucleoside triphosphate. Formamidopyrimidine nucleoside triphosphate + H2O <=> 2,5-Diaminopyrimidine nucleoside triphosphate + Formate (R05046, EC 3.5.4.16). Catalysed by GTP cyclohydrolase IA: Sfri_3162, Sfri_3834.
(3) 2,5-Diaminopyrimidine nucleoside triphosphate <=> 2,5-Diamino-6-(5'-triphosphoryl-3',4'-trihydroxy-2'-oxopentyl)-amino-4-oxopyrimidine (R05048, EC 3.5.4.16). Catalysed by GTP cyclohydrolase IA: Sfri_3162, Sfri_3834.
(4) 2,5-Diamino-6-(5'-triphosphoryl-3',4'-trihydroxy-2'-oxopentyl)-amino-4-oxopyrimidine <=> 7,8-Dihydroneopterin 3'-triphosphate. 7,8-Dihydroneopterin 3'-triphosphate + H2O <=> 2,5-Diamino-6-(5'-triphosphoryl-3',4'-trihydroxy-2'-oxopentyl)-amino-4-oxopyrimidine (R04639, EC 3.5.4.16). Catalysed by GTP cyclohydrolase IA: Sfri_3162, Sfri_3834.
(5) 7,8-Dihydroneopterin 3'-triphosphate <=> Dihydroneopterin phosphate. Reaction R04638. No gene is listed for this step.
(6) Dihydroneopterin phosphate <=> 7,8-Dihydroneopterin. Reaction R04621. No gene is listed for this step.
  Alternative to steps 5-6: 7,8-Dihydroneopterin 3'-triphosphate <=> 7,8-Dihydroneopterin. 7,8-Dihydroneopterin 3'-triphosphate + 3 H2O <=> 7,8-Dihydroneopterin + 3 Orthophosphate (R04620, EC 3.1.3.1). Catalysed by alkaline phosphatase: Sfri_0541, Sfri_2542, Sfri_2543; alkaline phosphatase D: Sfri_3596.
(7) 7,8-Dihydroneopterin <=> 6-(Hydroxymethyl)-7,8-dihydropterin. 7,8-Dihydroneopterin <=> Glycolaldehyde + 6-(Hydroxymethyl)-7,8-dihydropterin (R03504, EC 4.1.2.25). Catalysed by 7,8-dihydroneopterin aldolase/epimerase/oxygenase: Sfri_2990.
(8) 6-(Hydroxymethyl)-7,8-dihydropterin <=> 6-Hydroxymethyl-7,8-dihydropterin diphosphate. ATP + 6-(Hydroxymethyl)-7,8-dihydropterin <=> AMP + 6-Hydroxymethyl-7,8-dihydropterin diphosphate (R03503, EC 2.7.6.3). Catalysed by 2-amino-4-hydroxy-6-hydroxymethyldihydropteridine diphosphokinase: Sfri_2989, Sfri_3279.
(9) From the product of step 7: 6-(Hydroxymethyl)-7,8-dihydropterin <=> Dihydropteroate. 6-(Hydroxymethyl)-7,8-dihydropterin + 4-Aminobenzoate <=> Dihydropteroate + H2O (R03066, EC 2.5.1.15). Catalysed by dihydropteroate synthase: Sfri_0984.
(10) From the product of step 8: 6-Hydroxymethyl-7,8-dihydropterin diphosphate <=> Dihydropteroate. 6-Hydroxymethyl-7,8-dihydropterin diphosphate + 4-Aminobenzoate <=> Diphosphate + Dihydropteroate (R03067, EC 2.5.1.15). Catalysed by dihydropteroate synthase: Sfri_0984.
(11) Dihydropteroate <=> Dihydrofolate. ATP + Dihydropteroate + L-Glutamate <=> ADP + Orthophosphate + Dihydrofolate (R02237, EC 6.3.2.12, 6.3.2.17). Catalysed by dihydrofolate synthase / folylpolyglutamate synthase: Sfri_1396.
(12) Dihydrofolate <=> Tetrahydrofolate. Tetrahydrofolate + NAD+ <=> Dihydrofolate + NADH + H+ (R00936, EC 1.5.1.3). Catalysed by dihydrofolate reductase: Sfri_3084; dihydromonapterin reductase / dihydrofolate reductase: Sfri_3161. Alternatively: Tetrahydrofolate + NADP+ <=> Dihydrofolate + NADPH + H+ (R00939, EC 1.5.1.3). Catalysed by dihydrofolate reductase: Sfri_3084; dihydromonapterin reductase / dihydrofolate reductase: Sfri_3161.

De novo purine biosynthesis, PRPP + glutamine => IMP (module M00048, complete in this genome):
(1) 5-Phospho-alpha-D-ribose 1-diphosphate + L-Glutamine <=> 5-Phosphoribosylamine. 5-Phosphoribosylamine + Diphosphate + L-Glutamate <=> L-Glutamine + 5-Phospho-alpha-D-ribose 1-diphosphate + H2O (R01072, EC 2.4.2.14). Catalysed by amidophosphoribosyltransferase: Sfri_1399.
(2) 5-Phosphoribosylamine <=> 5'-Phosphoribosylglycinamide. ATP + 5-Phosphoribosylamine + Glycine <=> ADP + Orthophosphate + 5'-Phosphoribosylglycinamide (R04144, EC 6.3.4.13). Catalysed by phosphoribosylamine---glycine ligase: Sfri_0492.
(3) 5'-Phosphoribosylglycinamide <=> 5'-Phosphoribosyl-N-formylglycinamide. 10-Formyltetrahydrofolate + 5'-Phosphoribosylglycinamide <=> Tetrahydrofolate + 5'-Phosphoribosyl-N-formylglycinamide (R04325, EC 2.1.2.2). Catalysed by phosphoribosylglycinamide formyltransferase 1: Sfri_1451. Alternatively: Formate + ATP + 5'-Phosphoribosylglycinamide <=> ADP + Orthophosphate + 5'-Phosphoribosyl-N-formylglycinamide (R06974, EC 6.3.1.21). Catalysed by phosphoribosylglycinamide formyltransferase 2: Sfri_3070.
(4) 5'-Phosphoribosyl-N-formylglycinamide <=> 2-(Formamido)-N1-(5'-phosphoribosyl)acetamidine. ATP + 5'-Phosphoribosyl-N-formylglycinamide + L-Glutamine + H2O <=> ADP + Orthophosphate + 2-(Formamido)-N1-(5'-phosphoribosyl)acetamidine + L-Glutamate (R04463, EC 6.3.5.3). Catalysed by phosphoribosylformylglycinamidine synthase: Sfri_1141.
(5) 2-(Formamido)-N1-(5'-phosphoribosyl)acetamidine <=> Aminoimidazole ribotide. ATP + 2-(Formamido)-N1-(5'-phosphoribosyl)acetamidine <=> ADP + Orthophosphate + Aminoimidazole ribotide (R04208, EC 6.3.3.1). Catalysed by phosphoribosylformylglycinamidine cyclo-ligase: Sfri_1452.
(6) Aminoimidazole ribotide <=> 5-Carboxyamino-1-(5-phospho-D-ribosyl)imidazole. ATP + Aminoimidazole ribotide + HCO3- <=> ADP + Orthophosphate + 5-Carboxyamino-1-(5-phospho-D-ribosyl)imidazole (R07404, EC 6.3.4.18). Catalysed by 5-(carboxyamino)imidazole ribonucleotide synthase: Sfri_1075.
(7) 5-Carboxyamino-1-(5-phospho-D-ribosyl)imidazole <=> 1-(5-Phospho-D-ribosyl)-5-amino-4-imidazolecarboxylate (R07405, EC 5.4.99.18). Catalysed by 5-(carboxyamino)imidazole ribonucleotide mutase: Sfri_1076.
(8) 1-(5-Phospho-D-ribosyl)-5-amino-4-imidazolecarboxylate <=> 1-(5'-Phosphoribosyl)-5-amino-4-(N-succinocarboxamide)-imidazole. ATP + 1-(5-Phospho-D-ribosyl)-5-amino-4-imidazolecarboxylate + L-Aspartate <=> ADP + Orthophosphate + 1-(5'-Phosphoribosyl)-5-amino-4-(N-succinocarboxamide)-imidazole (R04591, EC 6.3.2.6). Catalysed by phosphoribosylaminoimidazole-succinocarboxamide synthase: Sfri_3716.
(9) 1-(5'-Phosphoribosyl)-5-amino-4-(N-succinocarboxamide)-imidazole <=> 1-(5'-Phosphoribosyl)-5-amino-4-imidazolecarboxamide. 1-(5'-Phosphoribosyl)-5-amino-4-(N-succinocarboxamide)-imidazole <=> Fumarate + 1-(5'-Phosphoribosyl)-5-amino-4-imidazolecarboxamide (R04559, EC 4.3.2.2). Catalysed by adenylosuccinate lyase: Sfri_2262.
(10) 1-(5'-Phosphoribosyl)-5-amino-4-imidazolecarboxamide <=> 1-(5'-Phosphoribosyl)-5-formamido-4-imidazolecarboxamide. 10-Formyltetrahydrofolate + 1-(5'-Phosphoribosyl)-5-amino-4-imidazolecarboxamide <=> Tetrahydrofolate + 1-(5'-Phosphoribosyl)-5-formamido-4-imidazolecarboxamide (R04560, EC 2.1.2.3). Catalysed by phosphoribosylaminoimidazolecarboxamide formyltransferase / IMP cyclohydrolase: Sfri_0493.
(11) 1-(5'-Phosphoribosyl)-5-formamido-4-imidazolecarboxamide <=> IMP. IMP + H2O <=> 1-(5'-Phosphoribosyl)-5-formamido-4-imidazolecarboxamide (R01127, EC 3.5.4.10). Catalysed by phosphoribosylaminoimidazolecarboxamide formyltransferase / IMP cyclohydrolase: Sfri_0493.

Pentose phosphate pathway (Pentose phosphate cycle) (module M00004, complete in this genome):
(1) beta-D-Glucose 6-phosphate <=> D-Glucono-1,5-lactone 6-phosphate. beta-D-Glucose 6-phosphate + NADP+ <=> D-Glucono-1,5-lactone 6-phosphate + NADPH + H+ (R02736, EC 1.1.1.363, 1.1.1.49). Catalysed by glucose-6-phosphate 1-dehydrogenase: Sfri_1892. Alternatively: beta-D-Glucose 6-phosphate + NAD+ <=> D-Glucono-1,5-lactone 6-phosphate + NADH + H+ (R10907, EC 1.1.1.363). Catalysed by glucose-6-phosphate 1-dehydrogenase: Sfri_1892.
(2) D-Glucono-1,5-lactone 6-phosphate <=> 6-Phospho-D-gluconate. D-Glucono-1,5-lactone 6-phosphate + H2O <=> 6-Phospho-D-gluconate (R02035, EC 3.1.1.31). Catalysed by 6-phosphogluconolactonase: Sfri_1893.
(3) 6-Phospho-D-gluconate <=> D-Ribulose 5-phosphate. 6-Phospho-D-gluconate + NADP+ <=> D-Ribulose 5-phosphate + CO2 + NADPH + H+ (R01528, EC 1.1.1.44). Catalysed by 6-phosphogluconate dehydrogenase: Sfri_2724. Alternatively: 6-Phospho-D-gluconate + NAD+ <=> D-Ribulose 5-phosphate + CO2 + NADH + H+ (R10221, EC 1.1.1.343). Catalysed by 6-phosphogluconate dehydrogenase: Sfri_2724.
(4) D-Ribulose 5-phosphate <=> D-Xylulose 5-phosphate (R01529, EC 5.1.3.1). Catalysed by ribulose-phosphate 3-epimerase: Sfri_0381.
